One subsystem of PlantCoreMetabolism v2.0.0 (ljs1002/A-role-for-fermentation-in-aerobic-conditions-as-revealed-by-computational-analysis), a genome-scale metabolic model of an organism or community that the file does not name: 3 reactions.

- CARBON-DIOXIDE + H2O <=> H2CO3 + H+ in the cytoplasm. RXN0-5224:NIL (EC 4.2.1.1), no gene assigned.
- CARBON-DIOXIDE + H2O <=> H2CO3 + H+ in the plastid. RXN0-5224:NIL (EC 4.2.1.1), no gene assigned.
- H2O + CARBON-DIOXIDE <=> H2CO3 + H+ in the mitochondrion. RXN0-5224:NIL (EC 4.2.1.1), no gene assigned.

Subsystem: cyanatedegradation